# Microbial metabolism in diverse environments - Vitreoscilla sp. C1 (part 2 of 2)
KEGG pathway vit01120
Organism: Vitreoscilla sp. C1 (Prokaryotes > Bacteria > Betaproteobacteria > Vitreoscilla)
Genes are placed on KEGG's reference pathway by orthology. The organism may not use every step.

## Further reactions
* 3-Methyl-cis,cis-hexadienedioate <=> 3-Methylmuconolactone (R09229, EC 5.5.1.1). Catalysed by muconate cycloisomerase: ADP71_19000.
* L-Glutamate <=> L-Glutamine. 2 L-Glutamate + NADP+ <=> L-Glutamine + 2-Oxoglutarate + NADPH + H+ (R00114, EC 1.4.1.13). Catalysed by glutamate synthase (NADPH) large chain: ADP71_15080; glutamate synthase (NADPH) small chain: ADP71_15140.
* L-Glutamate <=> 2-Oxoglutarate. L-Glutamate + NAD+ + H2O <=> 2-Oxoglutarate + Ammonia + NADH + H+ (R00243, EC 1.4.1.2). Catalysed by glutamate dehydrogenase: ADP71_15730.
* 2-Oxoglutarate <=> Succinyl-CoA. 2-Oxoglutarate + CoA + NAD+ <=> Succinyl-CoA + CO2 + NADH + H+ (R08549, EC 1.2.1.105). Catalysed by 2-oxoglutarate dehydrogenase E1 component: ADP71_26180; dihydrolipoyl dehydrogenase: ADP71_19400, ADP71_26130, ADP71_26560; 2-oxoglutarate dehydrogenase E2 component (dihydrolipoamide succinyltransferase): ADP71_26160.
* 4-Aminobutanoate <=> Succinate semialdehyde. 4-Aminobutanoate + 2-Oxoglutarate <=> Succinate semialdehyde + L-Glutamate (R01648, EC 2.6.1.19). Catalysed by 4-aminobutyrate aminotransferase: ADP71_01330.
* L-Glutamate <=> L-Glutamyl-tRNA(Glu). tRNA(Glu) + L-Glutamate + ATP <=> L-Glutamyl-tRNA(Glu) + Diphosphate + AMP (R05578, EC 6.1.1.17). Catalysed by glutamyl-tRNA synthetase: ADP71_01900.
* L-Glutamyl-tRNA(Glu) <=> (S)-4-Amino-5-oxopentanoate. L-Glutamyl-tRNA(Glu) + NADPH + H+ <=> (S)-4-Amino-5-oxopentanoate + tRNA(Glu) + NADP+ (R04109, EC 1.2.1.70). Catalysed by glutamyl-tRNA reductase: ADP71_07390.
* (S)-4-Amino-5-oxopentanoate <=> 5-Aminolevulinate. 5-Aminolevulinate <=> (S)-4-Amino-5-oxopentanoate (R02272, EC 5.4.3.8). Catalysed by glutamate-1-semialdehyde 2,1-aminomutase: ADP71_30560.
* 5-Aminolevulinate <=> Porphobilinogen. 2 5-Aminolevulinate <=> Porphobilinogen + 2 H2O (R00036, EC 4.2.1.24). Catalysed by porphobilinogen synthase: ADP71_16430.
* Porphobilinogen <=> Hydroxymethylbilane. 4 Porphobilinogen + H2O <=> Hydroxymethylbilane + 4 Ammonia (R00084, EC 2.5.1.61). Catalysed by hydroxymethylbilane synthase: ADP71_19910.
* Uroporphyrinogen III <=> Precorrin 2. 2 S-Adenosyl-L-methionine + Uroporphyrinogen III <=> 2 S-Adenosyl-L-homocysteine + Precorrin 2 (R03194, EC 2.1.1.107). Catalysed by uroporphyrin-III C-methyltransferase / precorrin-2 dehydrogenase / sirohydrochlorin ferrochelatase: ADP71_27160; uroporphyrin-III C-methyltransferase: ADP71_19860.
* Precorrin 2 <=> Sirohydrochlorin. Precorrin 2 + NAD+ <=> Sirohydrochlorin + NADH + H+ (R03947, EC 1.3.1.76). Catalysed by uroporphyrin-III C-methyltransferase / precorrin-2 dehydrogenase / sirohydrochlorin ferrochelatase: ADP71_27160.
* Isocitrate <=> Glyoxylate. Isocitrate <=> Succinate + Glyoxylate (R00479, EC 4.1.3.1). Catalysed by isocitrate/methylisocitrate lyase: ADP71_25810.
* D-Ribose 5-phosphate <=> 5-Phospho-alpha-D-ribose 1-diphosphate. ATP + D-Ribose 5-phosphate <=> AMP + 5-Phospho-alpha-D-ribose 1-diphosphate (R01049, EC 2.7.6.1). Catalysed by ribose-phosphate pyrophosphokinase: ADP71_26450.
* L-Serine <=> O-Acetyl-L-serine. L-Serine + Acetyl-CoA <=> O-Acetyl-L-serine + CoA (R00586, EC 2.3.1.30). Catalysed by serine O-acetyltransferase: ADP71_21930.
* L-Serine <=> 5,10-Methylenetetrahydromethanopterin. L-Serine + 5,6,7,8-Tetrahydromethanopterin <=> 5,10-Methylenetetrahydromethanopterin + Glycine + H2O (R09099, EC 2.1.2.1). Catalysed by glycine hydroxymethyltransferase: ADP71_06770, ADP71_13900.
* 2-Phospho-D-glycerate <=> 3-Phospho-D-glycerate (R01518, EC 5.4.2.12). Catalysed by 2,3-bisphosphoglycerate-independent phosphoglycerate mutase: ADP71_15020.
* alpha-D-Glucose 6-phosphate <=> beta-D-Fructose 6-phosphate (R02740, EC 5.3.1.9). Catalysed by glucose-6-phosphate isomerase: ADP71_04840.
* 2,5-Dihydroxybenzoate <=> Maleylpyruvate. 2,5-Dihydroxybenzoate + Oxygen <=> Maleylpyruvate (R02656, EC 1.13.11.4). Catalysed by gentisate 1,2-dioxygenase: ADP71_15220.
* Maleylpyruvate <=> 3-Fumarylpyruvate (R03868, EC 5.2.1.4). Catalysed by maleylpyruvate isomerase: ADP71_15250.
* 3-Fumarylpyruvate <=> Fumarate + Pyruvate. 3-Fumarylpyruvate + H2O <=> Fumarate + Pyruvate (R01085, EC 3.7.1.20). Catalysed by fumarylpyruvate hydrolase: ADP71_15260.
* 4-Hydroxybenzoate <=> Phenol. 4-Hydroxybenzoate <=> Phenol + CO2 (R01238, EC 4.1.1.61). Catalysed by flavin prenyltransferase: ADP71_09800.
* 3,4-Dihydroxybenzoate <=> 4-Carboxy-2-hydroxymuconate semialdehyde. 3,4-Dihydroxybenzoate + Oxygen <=> 4-Carboxy-2-hydroxymuconate semialdehyde (R01632, EC 1.13.11.8). Catalysed by protocatechuate 4,5-dioxygenase, alpha chain: ADP71_27560; protocatechuate 4,5-dioxygenase, beta chain: ADP71_27570.
* 4-Hydroxybenzoate <=> 3,4-Dihydroxybenzoate. 4-Hydroxybenzoate + Oxygen + NADPH + H+ <=> 3,4-Dihydroxybenzoate + NADP+ + H2O (R01298, EC 1.14.13.2). Catalysed by p-hydroxybenzoate 3-monooxygenase: ADP71_27630.
* 3-Hydroxybenzoate <=> 2,5-Dihydroxybenzoate. 3-Hydroxybenzoate + Oxygen + NADH + H+ <=> 2,5-Dihydroxybenzoate + NAD+ + H2O (R02589, EC 1.14.13.24). Catalysed by 3-hydroxybenzoate 6-monooxygenase: ADP71_15240.
* S-(Hydroxymethyl)glutathione <=> S-Formylglutathione. S-(Hydroxymethyl)glutathione + NAD+ <=> S-Formylglutathione + NADH + H+ (R06983, EC 1.1.1.284). Catalysed by S-(hydroxymethyl)glutathione dehydrogenase / alcohol dehydrogenase: ADP71_18850.
* S-Formylglutathione <=> Formate. S-Formylglutathione + H2O <=> Formate + Glutathione (R00527, EC 3.1.2.12). Catalysed by S-formylglutathione hydrolase: ADP71_18830.
* L-Aspartate 4-semialdehyde <=> (2S,4S)-4-Hydroxy-2,3,4,5-tetrahydrodipicolinate. L-Aspartate 4-semialdehyde + Pyruvate <=> (2S,4S)-4-Hydroxy-2,3,4,5-tetrahydrodipicolinate + H2O (R10147, EC 4.3.3.7). Catalysed by 4-hydroxy-tetrahydrodipicolinate synthase: ADP71_09690, ADP71_19100.
* 2-Hydroxy-5-carboxymethylmuconate semialdehyde <=> 5-Carboxymethyl-2-hydroxymuconate. 2-Hydroxy-5-carboxymethylmuconate semialdehyde + NADP+ + H2O <=> 5-Carboxymethyl-2-hydroxymuconate + NADPH + H+ (R04419, EC 1.1.1.312). Catalysed by 2-hydroxy-4-carboxymuconate semialdehyde hemiacetal dehydrogenase: ADP71_27580.
* 3-Hydroxypimeloyl-CoA <=> 3-Oxopimeloyl-CoA. 3-Hydroxypimeloyl-CoA + NAD+ <=> 3-Oxopimeloyl-CoA + NADH + H+ (R05305, EC 1.1.1.35). Catalysed by 3-hydroxyacyl-CoA dehydrogenase: ADP71_01310.
* 3-Oxopimeloyl-CoA <=> Glutaryl-CoA. 3-Oxopimeloyl-CoA + CoA <=> Glutaryl-CoA + Acetyl-CoA (R05586, EC 2.3.1.16). Catalysed by acetyl-CoA acyltransferase: ADP71_01320.
* Ammonia <=> L-Glutamine. ATP + L-Glutamate + Ammonia <=> ADP + Orthophosphate + L-Glutamine (R00253, EC 6.3.1.2). Catalysed by glutamine synthetase: ADP71_08970, ADP71_10770, ADP71_19500, ADP71_22690.
* O-Succinyl-L-homoserine + Hydrogen sulfide <=> L-Homocysteine + Succinate (R01288, EC 2.5.1.-). Catalysed by O-succinylhomoserine sulfhydrylase: ADP71_01670.
* Thiosulfate <=> Sulfite. Thiosulfate + Cyanide ion <=> Sulfite + Thiocyanate (R01931, EC 2.8.1.1). Catalysed by thiosulfate/3-mercaptopyruvate sulfurtransferase: ADP71_05410.
* Parapyruvate <=> Pyruvate. Parapyruvate <=> 2 Pyruvate (R00008, EC 4.1.3.17). Catalysed by 4-hydroxy-4-methyl-2-oxoglutarate aldolase: ADP71_27520.
* D-Glucose 1-phosphate <=> UDP-glucose. UTP + D-Glucose 1-phosphate <=> Diphosphate + UDP-glucose (R00289, EC 2.7.7.9). Catalysed by UTP--glucose-1-phosphate uridylyltransferase: ADP71_28280.
* 4-Carboxy-4-hydroxy-2-oxoadipate <=> Pyruvate + Oxaloacetate. 4-Carboxy-4-hydroxy-2-oxoadipate <=> Oxaloacetate + Pyruvate (R00350, EC 4.1.3.17). Catalysed by 4-hydroxy-4-methyl-2-oxoglutarate aldolase: ADP71_27520.
* O-Phospho-L-serine <=> L-Serine. O-Phospho-L-serine + H2O <=> L-Serine + Orthophosphate (R00582, EC 3.1.3.3). Catalysed by phosphoserine phosphatase: ADP71_05980.
* Ethanol <=> Acetaldehyde. Ethanol + NAD+ <=> Acetaldehyde + NADH + H+ (R00754, EC 1.1.1.1). Catalysed by S-(hydroxymethyl)glutathione dehydrogenase / alcohol dehydrogenase: ADP71_18850.
* D-Fructose 1-phosphate <=> Glycerone phosphate. D-Fructose 1-phosphate <=> Glycerone phosphate + D-Glyceraldehyde (R02568, EC 4.1.2.13). Catalysed by fructose-bisphosphate aldolase, class II: ADP71_28540.
* D-Glucose 1-phosphate <=> alpha-D-Glucose 6-phosphate (R00959, EC 5.4.2.2). Catalysed by phosphomannomutase / phosphoglucomutase: ADP71_07940.
* Pyridoxamine <=> Pyridoxal. Pyridoxamine + H2O + Oxygen <=> Pyridoxal + Ammonia + Hydrogen peroxide (R01710, EC 1.4.3.5). Catalysed by pyridoxamine 5'-phosphate oxidase: ADP71_07400.
* Pyridoxine <=> Pyridoxal. Pyridoxine + Oxygen <=> Pyridoxal + Hydrogen peroxide (R01711, EC 1.4.3.5). Catalysed by pyridoxamine 5'-phosphate oxidase: ADP71_07400.
* L-Homoserine <=> O-Phospho-L-homoserine. ATP + L-Homoserine <=> ADP + O-Phospho-L-homoserine (R01771, EC 2.7.1.39). Catalysed by homoserine kinase type II: ADP71_02670.
* O-Phospho-L-homoserine <=> L-Threonine. O-Phospho-L-homoserine + H2O <=> L-Threonine + Orthophosphate (R01466, EC 4.2.3.1). Catalysed by threonine synthase: ADP71_10030.
* L-Threonine <=> Glycine. L-Threonine <=> Glycine + Acetaldehyde (R00751, EC 4.1.2.48). Catalysed by threonine aldolase: ADP71_30800.
* L-Homoserine <=> L-Aspartate 4-semialdehyde. L-Homoserine + NAD+ <=> L-Aspartate 4-semialdehyde + NADH + H+ (R01773, EC 1.1.1.3). Catalysed by homoserine dehydrogenase: ADP71_02600.
* L-Homoserine <=> L-Aspartate 4-semialdehyde. L-Homoserine + NADP+ <=> L-Aspartate 4-semialdehyde + NADPH + H+ (R01775, EC 1.1.1.3). Catalysed by homoserine dehydrogenase: ADP71_02600.
* L-Homoserine <=> O-Succinyl-L-homoserine. Succinyl-CoA + L-Homoserine <=> CoA + O-Succinyl-L-homoserine (R01777, EC 2.3.1.46). Catalysed by homoserine O-acetyltransferase/O-succinyltransferase: ADP71_16160.
* N-Succinyl-LL-2,6-diaminoheptanedioate <=> LL-2,6-Diaminoheptanedioate. N-Succinyl-LL-2,6-diaminoheptanedioate + H2O <=> Succinate + LL-2,6-Diaminoheptanedioate (R02734, EC 3.5.1.18). Catalysed by succinyl-diaminopimelate desuccinylase: ADP71_05800.
* LL-2,6-Diaminoheptanedioate <=> meso-2,6-Diaminoheptanedioate (R02735, EC 5.1.1.7). Catalysed by diaminopimelate epimerase: ADP71_07860.
* meso-2,6-Diaminoheptanedioate <=> L-Lysine. meso-2,6-Diaminoheptanedioate <=> L-Lysine + CO2 (R00451, EC 4.1.1.20). Catalysed by diaminopimelate decarboxylase: ADP71_33690.
* 4-Hydroxy-3-methoxy-benzaldehyde <=> Vanillate. 4-Hydroxy-3-methoxy-benzaldehyde + NAD+ + H2O <=> Vanillate + NADH + H+ (R05699, EC 1.2.1.67). Catalysed by vanillin dehydrogenase: ADP71_15860.
* Vanillate <=> 3,4-Dihydroxybenzoate. Vanillate + Oxygen + NADH + H+ <=> 3,4-Dihydroxybenzoate + NAD+ + H2O + Formaldehyde (R05274, EC 1.14.13.82). Catalysed by vanillate monooxygenase: ADP71_28920; vanillate monooxygenase ferredoxin subunit: ADP71_28930.
* 2-Carboxy-2,5-dihydro-5-oxofuran-2-acetate <=> 2-Oxo-2,3-dihydrofuran-5-acetate. 2-Carboxy-2,5-dihydro-5-oxofuran-2-acetate <=> 2-Oxo-2,3-dihydrofuran-5-acetate + CO2 (R03470, EC 4.1.1.44). Catalysed by 4-carboxymuconolactone decarboxylase: ADP71_04050.
* 7-Methyl-3-oxo-6-octenoyl-CoA <=> 5-Methylhex-4-enoyl-CoA + Acetyl-CoA. 7-Methyl-3-oxo-6-octenoyl-CoA + CoA <=> 5-Methylhex-4-enoyl-CoA + Acetyl-CoA (R08091, EC 2.3.1.16). Catalysed by acetyl-CoA acyltransferase: ADP71_01320.
* 5-Methyl-3-oxo-4-hexenoyl-CoA <=> 3-Methylcrotonyl-CoA. 5-Methyl-3-oxo-4-hexenoyl-CoA + CoA <=> 3-Methylcrotonyl-CoA + Acetyl-CoA (R08095, EC 2.3.1.16). Catalysed by acetyl-CoA acyltransferase: ADP71_01320.
* O-Phospho-L-serine <=> 3-Phosphonooxypyruvate. O-Phospho-L-serine + 2-Oxoglutarate <=> 3-Phosphonooxypyruvate + L-Glutamate (R04173, EC 2.6.1.52). Catalysed by phosphoserine aminotransferase: ADP71_16470.
* 2,3,4,5-Tetrahydrodipicolinate <=> (2S,4S)-4-Hydroxy-2,3,4,5-tetrahydrodipicolinate. 2,3,4,5-Tetrahydrodipicolinate + NAD+ + H2O <=> (2S,4S)-4-Hydroxy-2,3,4,5-tetrahydrodipicolinate + NADH + H+ (R04198, EC 1.17.1.8). Catalysed by 4-hydroxy-tetrahydrodipicolinate reductase: ADP71_10810.
* 2,3,4,5-Tetrahydrodipicolinate <=> (2S,4S)-4-Hydroxy-2,3,4,5-tetrahydrodipicolinate. 2,3,4,5-Tetrahydrodipicolinate + NADP+ + H2O <=> (2S,4S)-4-Hydroxy-2,3,4,5-tetrahydrodipicolinate + NADPH + H+ (R04199, EC 1.17.1.8). Catalysed by 4-hydroxy-tetrahydrodipicolinate reductase: ADP71_10810.
* 3-Chloro-cis,cis-muconate <=> Protoanemonin. 3-Chloro-cis,cis-muconate <=> Protoanemonin + Hydrochloric acid + CO2 (R05390, EC 5.5.1.1). Catalysed by muconate cycloisomerase: ADP71_19000.
* Protoanemonin <=> cis-Acetylacrylate. Protoanemonin + H2O <=> cis-Acetylacrylate (R05510, EC 3.1.1.45). Catalysed by carboxymethylenebutenolidase: ADP71_24690.
* 2-Hydroxy-2-hydropyrone-4,6-dicarboxylate <=> 2-Pyrone-4,6-dicarboxylate. 2-Hydroxy-2-hydropyrone-4,6-dicarboxylate + NAD+ <=> 2-Pyrone-4,6-dicarboxylate + NADH + H+ (R04278, EC 1.1.1.312). Catalysed by 2-hydroxy-4-carboxymuconate semialdehyde hemiacetal dehydrogenase: ADP71_27580.
* 2-Pyrone-4,6-dicarboxylate <=> (1E)-4-Oxobut-1-ene-1,2,4-tricarboxylate. 2-Pyrone-4,6-dicarboxylate + H2O <=> (1E)-4-Oxobut-1-ene-1,2,4-tricarboxylate (R04277, EC 3.1.1.57). Catalysed by 2-pyrone-4,6-dicarboxylate lactonase: ADP71_27530.
* 2-Hydroxy-2-hydropyrone-4,6-dicarboxylate <=> 2-Pyrone-4,6-dicarboxylate. 2-Hydroxy-2-hydropyrone-4,6-dicarboxylate + NADP+ <=> 2-Pyrone-4,6-dicarboxylate + NADPH + H+ (R04279, EC 1.1.1.312). Catalysed by 2-hydroxy-4-carboxymuconate semialdehyde hemiacetal dehydrogenase: ADP71_27580.
* 2,3,4,5-Tetrahydrodipicolinate <=> N-Succinyl-2-L-amino-6-oxoheptanedioate. Succinyl-CoA + 2,3,4,5-Tetrahydrodipicolinate + H2O <=> CoA + N-Succinyl-2-L-amino-6-oxoheptanedioate (R04365, EC 2.3.1.117). Catalysed by 2,3,4,5-tetrahydropyridine-2,6-dicarboxylate N-succinyltransferase: ADP71_10850.
* N-Succinyl-LL-2,6-diaminoheptanedioate <=> N-Succinyl-2-L-amino-6-oxoheptanedioate. N-Succinyl-LL-2,6-diaminoheptanedioate + 2-Oxoglutarate <=> N-Succinyl-2-L-amino-6-oxoheptanedioate + L-Glutamate (R04475, EC 2.6.1.17). Catalysed by acetylornithine/N-succinyldiaminopimelate aminotransferase: ADP71_24460; N-succinyldiaminopimelate aminotransferase: ADP71_09820.
* 4-Carboxy-4-hydroxy-2-oxoadipate <=> (1E,3E)-4-Hydroxybuta-1,3-diene-1,2,4-tricarboxylate. 4-Carboxy-4-hydroxy-2-oxoadipate <=> (1E)-4-Oxobut-1-ene-1,2,4-tricarboxylate + H2O (R04478, EC 4.2.1.83). Catalysed by 4-oxalmesaconate hydratase: ADP71_27510.
* (1E,3E)-4-Hydroxybuta-1,3-diene-1,2,4-tricarboxylate <=> (1E)-4-Oxobut-1-ene-1,2,4-tricarboxylate. (1E)-4-Oxobut-1-ene-1,2,4-tricarboxylate <=> (1E,3E)-4-Hydroxybuta-1,3-diene-1,2,4-tricarboxylate (R07839, EC 5.3.2.8). Catalysed by 4-oxalomesaconate tautomerase: ADP71_27500.
* cis-4-Carboxymethylenebut-2-en-4-olide <=> 2-Maleylacetate. cis-4-Carboxymethylenebut-2-en-4-olide + H2O <=> 2-Maleylacetate (R03893, EC 3.1.1.45). Catalysed by carboxymethylenebutenolidase: ADP71_24690.
* Chloroacetaldehyde <=> Chloroacetic acid. Chloroacetaldehyde + NAD+ + H2O <=> Chloroacetic acid + NADH + H+ (R05286, EC 1.2.1.3). Catalysed by aldehyde dehydrogenase (NAD+): ADP71_03820.
* Chloroacetic acid <=> Glycolate. Chloroacetic acid + H2O <=> Glycolate + Hydrochloric acid (R05287, EC 3.8.1.2). Catalysed by 2-haloacid dehalogenase: ADP71_30330.
* 4-Methylmuconolactone <=> 3-Methyl-cis,cis-hexadienedioate (R05300, EC 5.5.1.1). Catalysed by muconate cycloisomerase: ADP71_19000.
* trans-3-Chloro-2-propene-1-ol <=> trans-3-Chloroallyl aldehyde. trans-3-Chloro-2-propene-1-ol + NAD+ <=> trans-3-Chloroallyl aldehyde + NADH + H+ (R05233, EC 1.1.1.1). Catalysed by S-(hydroxymethyl)glutathione dehydrogenase / alcohol dehydrogenase: ADP71_18850.
* trans-3-Chloroallyl aldehyde <=> trans-3-Chloroacrylic acid. trans-3-Chloroallyl aldehyde + H2O <=> trans-3-Chloroacrylic acid + 2 H+ (R05237, EC 1.2.1.3). Catalysed by aldehyde dehydrogenase (NAD+): ADP71_03820.
* cis-3-Chloro-2-propene-1-ol <=> cis-3-Chloroallyl aldehyde. cis-3-Chloro-2-propene-1-ol + NAD+ <=> cis-3-Chloroallyl aldehyde + NADH + H+ (R05234, EC 1.1.1.1). Catalysed by S-(hydroxymethyl)glutathione dehydrogenase / alcohol dehydrogenase: ADP71_18850.
* cis-3-Chloroallyl aldehyde <=> cis-3-Chloroacrylic acid. cis-3-Chloroallyl aldehyde + H2O <=> cis-3-Chloroacrylic acid + 2 H+ (R05238, EC 1.2.1.3). Catalysed by aldehyde dehydrogenase (NAD+): ADP71_03820.
* Benzoylacetyl-CoA <=> Benzoyl-CoA. Benzoylacetyl-CoA + CoA <=> Benzoyl-CoA + Acetyl-CoA (R05506, EC 2.3.1.16). Catalysed by acetyl-CoA acyltransferase: ADP71_01320.
* 4-Chlorocatechol <=> 3-Chloro-cis,cis-muconate. 4-Chlorocatechol + Oxygen <=> 3-Chloro-cis,cis-muconate (R04258, EC 1.13.11.1). Catalysed by catechol 1,2-dioxygenase: ADP71_18980.
* cis-2-Chloro-4-carboxymethylenebut-2-en-1,4-olide <=> 2-Chloromaleylacetate. cis-2-Chloro-4-carboxymethylenebut-2-en-1,4-olide + H2O <=> 2-Chloromaleylacetate (R05511, EC 3.1.1.45). Catalysed by carboxymethylenebutenolidase: ADP71_24690.
* trans-4-Carboxymethylenebut-2-en-4-olide <=> 2-Maleylacetate. trans-4-Carboxymethylenebut-2-en-4-olide + H2O <=> 2-Maleylacetate (R06838, EC 3.1.1.45). Catalysed by carboxymethylenebutenolidase: ADP71_24690.
* Ferulate <=> Feruloyl-CoA. Ferulate + CoA + ATP <=> Feruloyl-CoA + Products of ATP breakdown (R05744, EC 6.2.1.34). Catalysed by trans-feruloyl-CoA synthase: ADP71_15840.
* 2,5-Dichloro-carboxymethylenebut-2-en-4-olide <=> 2,5-Dichloro-4-oxohex-2-enedioate. 2,5-Dichloro-carboxymethylenebut-2-en-4-olide + H2O <=> 2,5-Dichloro-4-oxohex-2-enedioate (R06835, EC 3.1.1.45). Catalysed by carboxymethylenebutenolidase: ADP71_24690.
* 4-Hydroxyphenacyl alcohol <=> 4-Hydroxybenzoate. 4-Hydroxyphenacyl alcohol + Oxygen <=> 4-Hydroxybenzoate + Formate (R01305, EC 1.13.11.41). Catalysed by 2,4'-dihydroxyacetophenone dioxygenase: ADP71_15570.
* 1-Hydroxymethylnaphthalene <=> 1-Naphthaldehyde. 1-Hydroxymethylnaphthalene + NAD+ <=> 1-Naphthaldehyde + NADH + H+ (R06917, EC 1.1.1.1). Catalysed by S-(hydroxymethyl)glutathione dehydrogenase / alcohol dehydrogenase: ADP71_18850.
* (2-Naphthyl)methanol <=> 2-Naphthaldehyde. (2-Naphthyl)methanol + NAD+ <=> 2-Naphthaldehyde + NADH + H+ (R06927, EC 1.1.1.1). Catalysed by S-(hydroxymethyl)glutathione dehydrogenase / alcohol dehydrogenase: ADP71_18850.
* Trinitrotoluene <=> 4-Hydroxylamino-2,6-dinitrotoluene. Trinitrotoluene + 2 NADPH + 2 H+ <=> 4-Hydroxylamino-2,6-dinitrotoluene + 2 NADP+ + H2O (R08014, EC 1.-.-.-). Catalysed by N-ethylmaleimide reductase: ADP71_05720.
* Trinitrotoluene <=> 4-Hydroxylamino-2,6-dinitrotoluene. Trinitrotoluene + 2 NADH + 2 H+ <=> 4-Hydroxylamino-2,6-dinitrotoluene + 2 NAD+ + H2O (R08017, EC 1.-.-.-). Catalysed by N-ethylmaleimide reductase: ADP71_05720.
* Trinitrotoluene <=> 2-Hydroxylamino-4,6-dinitrotoluene. Trinitrotoluene + 2 NADH + 2 H+ <=> 2-Hydroxylamino-4,6-dinitrotoluene + 2 NAD+ + H2O (R08042, EC 1.-.-.-). Catalysed by N-ethylmaleimide reductase: ADP71_05720.
* 3-Fluorocatechol <=> 2-Fluoro-cis,cis-muconate. 3-Fluorocatechol + Oxygen <=> 2-Fluoro-cis,cis-muconate (R08114, EC 1.13.11.1). Catalysed by catechol 1,2-dioxygenase: ADP71_18980.
* 5-Fluoromuconolactone <=> 2-Maleylacetate. 5-Fluoromuconolactone + H2O <=> 2-Maleylacetate + Hydrofluoric acid (R08120, EC 3.1.1.45). Catalysed by carboxymethylenebutenolidase: ADP71_24690.
* 4-Fluorocatechol <=> 3-Fluoro-cis,cis-muconate. 4-Fluorocatechol + Oxygen <=> 3-Fluoro-cis,cis-muconate (R08115, EC 1.13.11.1). Catalysed by catechol 1,2-dioxygenase: ADP71_18980.
* 3-Fluoro-cis,cis-muconate <=> 4-Fluoromuconolactone (R08116, EC 5.5.1.1). Catalysed by muconate cycloisomerase: ADP71_19000.
* 4-Fluoromuconolactone <=> 2-Maleylacetate. 4-Fluoromuconolactone + H2O <=> 2-Maleylacetate + Hydrofluoric acid (R08121, EC 3.1.1.45). Catalysed by carboxymethylenebutenolidase: ADP71_24690.
* Tetrachlorocatechol <=> Tetrachloro-cis,cis-muconate. Tetrachlorocatechol + Oxygen <=> Tetrachloro-cis,cis-muconate (R09134, EC 1.13.11.1). Catalysed by catechol 1,2-dioxygenase: ADP71_18980.
* 2,3,5-Trichlorodienelactone <=> 2,3,5-Trichloromaleylacetate. 2,3,5-Trichlorodienelactone + H2O <=> 2,3,5-Trichloromaleylacetate (R09136, EC 3.1.1.45). Catalysed by carboxymethylenebutenolidase: ADP71_24690.
* 3-Chloro-2-methyldienelactone <=> 3-Chloro-2-methylmaleylacetate. 3-Chloro-2-methyldienelactone + H2O <=> 3-Chloro-2-methylmaleylacetate (R09220, EC 3.1.1.45). Catalysed by carboxymethylenebutenolidase: ADP71_24690.
* 2-Chloro-5-methyl-cis-dienelactone <=> 2-Chloro-5-methylmaleylacetate. 2-Chloro-5-methyl-cis-dienelactone + H2O <=> 2-Chloro-5-methylmaleylacetate (R09222, EC 3.1.1.45). Catalysed by carboxymethylenebutenolidase: ADP71_24690.
* 3-O-Methylgallate <=> 2-Pyrone-4,6-dicarboxylate. 3-O-Methylgallate + Oxygen <=> 2-Pyrone-4,6-dicarboxylate + Methanol (R04280, EC 1.13.11.8). Catalysed by protocatechuate 4,5-dioxygenase, alpha chain: ADP71_27560; protocatechuate 4,5-dioxygenase, beta chain: ADP71_27570.
* Gallate <=> (1E)-4-Oxobut-1-ene-1,2,4-tricarboxylate. Gallate + Oxygen <=> (1E)-4-Oxobut-1-ene-1,2,4-tricarboxylate (R09565, EC 1.13.11.8). Catalysed by protocatechuate 4,5-dioxygenase, alpha chain: ADP71_27560; protocatechuate 4,5-dioxygenase, beta chain: ADP71_27570.
* 3-O-Methylgallate <=> 4-Carboxy-2-hydroxy-6-methoxy-6-oxohexa-2,4-dienoate. 3-O-Methylgallate + Oxygen <=> 4-Carboxy-2-hydroxy-6-methoxy-6-oxohexa-2,4-dienoate (R09272, EC 1.13.11.8). Catalysed by protocatechuate 4,5-dioxygenase, alpha chain: ADP71_27560; protocatechuate 4,5-dioxygenase, beta chain: ADP71_27570.
* Methanesulfonic acid <=> Sulfite. Methanesulfonic acid + Reduced FMN + Oxygen <=> FMN + Sulfite + H2O + Formaldehyde (R10206, EC 1.14.14.34, 1.14.14.5). Catalysed by FMN reductase: ADP71_24420; alkanesulfonate monooxygenase: ADP71_24400, ADP71_28950.
* 3,24-Dioxocholest-4-en-26-oyl-CoA <=> 3-Oxochol-4-en-24-oyl-CoA. 3,24-Dioxocholest-4-en-26-oyl-CoA + CoA <=> 3-Oxochol-4-en-24-oyl-CoA + Propanoyl-CoA (R13467, EC 2.3.1.16). Catalysed by acetyl-CoA acyltransferase: ADP71_01320.
* 3,22-Dioxochol-4-en-24-oyl-CoA <=> 3-Oxopregnene-20-carboxyl-CoA. 3,22-Dioxochol-4-en-24-oyl-CoA + CoA <=> 3-Oxopregnene-20-carboxyl-CoA + Acetyl-CoA (R13471, EC 2.3.1.16). Catalysed by acetyl-CoA acyltransferase: ADP71_01320.
* 3-[(3aS,4S,5R,7aS)-5-Hydroxy-7a-methyl-1-oxooctahydro-1H-inden-4-yl]-3-oxopropanoyl-CoA <=> (3aS,4S,5R,7aS)-5-Hydroxy-7a-methyl-1-oxooctahydro-1H-indene-4-carboxyl-CoA + Acetyl-CoA. 3-[(3aS,4S,5R,7aS)-5-Hydroxy-7a-methyl-1-oxooctahydro-1H-inden-4-yl]-3-oxopropanoyl-CoA + CoA <=> (3aS,4S,5R,7aS)-5-Hydroxy-7a-methyl-1-oxooctahydro-1H-indene-4-carboxyl-CoA + Acetyl-CoA (R13479, EC 2.3.1.16). Catalysed by acetyl-CoA acyltransferase: ADP71_01320.
* 9-Carboxy-6-methyl-3,7-dioxononanoyl-CoA <=> 7-Carboxy-4-methyl-5-oxoheptanoyl-CoA. 9-Carboxy-6-methyl-3,7-dioxononanoyl-CoA + CoA <=> 7-Carboxy-4-methyl-5-oxoheptanoyl-CoA + Acetyl-CoA (R13483, EC 2.3.1.16). Catalysed by acetyl-CoA acyltransferase: ADP71_01320.

## Other genes on the map
* ADP71_05910: 2Fe-2S-type ISC system ferredoxin [K04755]
* ADP71_15880: enoyl-CoA hydratase/isomerase [K18383; EC 4.1.2.61]

## Modules complete in this genome
* Pentose phosphate pathway, non-oxidative phase, fructose-6P => ribose-5P (M00007)
* Anthranilate degradation, anthranilate => catechol (M00637)
* Catechol ortho-cleavage, catechol => 3-oxoadipate (M00568)
* CAM (Crassulacean acid metabolism), dark (M00168)
* Methylcitrate cycle (M00982)

## Related pathways
* Glycolysis / Gluconeogenesis; Citrate cycle (TCA cycle); Pentose phosphate pathway; Fructose and mannose metabolism; Purine metabolism; Glycine, serine and threonine metabolism; Lysine biosynthesis; Lysine degradation; Tyrosine metabolism; Phenylalanine metabolism; Chlorocyclohexane and chlorobenzene degradation; Benzoate degradation; Fluorobenzoate degradation; Phosphonate and phosphinate metabolism; Inositol phosphate metabolism; Pyruvate metabolism; Xylene degradation; Toluene degradation; Chloroalkane and chloroalkene degradation; Naphthalene degradation; Aminobenzoate degradation; Glyoxylate and dicarboxylate metabolism; Nitrotoluene degradation; Methane metabolism; Carbon fixation by Calvin cycle; Other carbon fixation pathways; Vitamin B6 metabolism; Nicotinate and nicotinamide metabolism; Pinene, camphor and geraniol degradation; Nitrogen metabolism; Sulfur metabolism
